Ascorbate and aldarate metabolism in Saccharopolyspora erythraea (strain NRRL 23338)
Subsystem of Path2Models BMID000000140957, a genome-scale metabolic model of Saccharopolyspora erythraea (strain NRRL 23338). It holds 13 reactions and 31 genes.
The model assigns no subsystems; reactions are grouped by the KEGG pathway of their KEGG reaction, so a group may be only a fragment of its pathway. Arrows are two-way because the pipeline did not curate directions.

1. L-gulono-1,4-lactone:oxygen 2-oxidoreductase, EC 1.1.3.24, 1.1.3.8
   dioxygen + L-gulono-1,4-lactone <=> hydrogen peroxide + L-xylo-hex-3-ulono-1,4-lactone  (intracellular)
   Genes: SACE_RS00295 or MetaCyc_GD36_200060_MONOMER

2. R00647, EC 1.1.3.8
   H(+) + ascorbate <=> L-xylo-hex-3-ulono-1,4-lactone  (intracellular)
   Genes: SACE_RS00295

3. L-Gulono-1,4-lactone lactonohydrolase, EC 3.1.1.17, 3.1.1.25
   H2O + L-gulono-1,4-lactone <=> H(+) + L-gulonate  (intracellular)
   Genes: SACE_RS16720 or SACE_RS18365 or MetaCyc_GD36_203405_MONOMER or MetaCyc_GD36_203743_MONOMER

4. R03277, EC 4.1.2.20
   pyruvate + 2-hydroxy-3-oxopropanoate <=> 2-dehydro-3-deoxy-D-glucarate(2-)  (intracellular)
   Genes: MetaCyc_GD36_200694_MONOMER

5. D-glucarate hydro-lyase, EC 4.2.1.40
   H2O + 2-dehydro-3-deoxy-D-glucarate(2-) <=> D-glucarate  (intracellular)
   Genes: gudD or SACE_RS23470

6. D-Glucarate hydro-lyase, EC 4.2.1.40
   H2O + 5-dehydro-4-deoxy-D-glucarate(2-) <=> D-glucarate  (intracellular)
   Genes: gudD or SACE_RS23470 or MetaCyc_GD36_200342_MONOMER or MetaCyc_GD36_204789_MONOMER

7. D-Glucuronolactone:NAD+ oxidoreductase, EC 1.2.1.3
   3 H(+) + NADH(2-) + D-glucarate <=> D-glucurono-6,3-lactone + 2 H2O + NAD(+)  (intracellular)
   Genes: SACE_RS06565 or exaC or exaC or SACE_RS18810 or SACE_RS28835 or SACE_RS30010 or SACE_RS31580 or SACE_RS31585

8. UDP-glucose:NAD+ 6-oxidoreductase, EC 1.1.1.22
   H2O + UDP-D-glucose(2-) + 2 NAD(+) <=> 3 H(+) + 2 NADH(2-) + UDP-alpha-D-glucuronate(3-)  (intracellular)
   Genes: SACE_RS00445 or SACE_RS26660 or SACE_RS26665 or MetaCyc_GD36_200092_MONOMER or MetaCyc_GD36_205440_MONOMER or MetaCyc_GD36_205441_MONOMER

9. L-galactose:NAD+ 1-oxidoreductase, EC 1.1.1.122, 1.1.1.316
   H(+) + NADH(2-) + L-galactono-1,4-lactone <=> L-galactopyranose + NAD(+)  (intracellular)
   Genes: SACE_RS19075

10. 5-Dehydro-4-deoxy-D-glucarate tartronate-semialdehyde-lyase, EC 4.1.2.20
   pyruvate + 2-hydroxy-3-oxopropanoate <=> 5-dehydro-4-deoxy-D-glucarate(2-)  (intracellular)
   Genes: MetaCyc_GD36_200694_MONOMER

11. galactarate hydro-lyase (5-dehydro-4-deoxy-D-glucarate-forming), EC 4.2.1.42
   H2O + 5-dehydro-4-deoxy-D-glucarate(2-) <=> D-galactarate  (intracellular)
   Genes: SACE_RS24965 or MetaCyc_GD36_205101_MONOMER

12. 5-Dehydro-4-deoxy-D-glucarate hydro-lyase (decarboxylating), EC 4.2.1.41
   H(+) + 5-dehydro-4-deoxy-D-glucarate(2-) <=> CO(2) + H2O + 2,5-dioxopentanoate  (intracellular)
   Genes: kdgD or SACE_1971 or MetaCyc_GD36_200344_MONOMER or MetaCyc_GD36_201962_MONOMER

13. 2,5-dioxopentanoate:NADP+ 5-oxidoreductase, EC 1.2.1.-, 1.2.1.26, 1.2.1.3
   H2O + NADP(+) + 2,5-dioxopentanoate <=> 2 H(+) + 2-oxoglutarate + NADPH  (intracellular)
   Genes: SACE_RS06565 or exaC or exaC or SACE_RS18810 or SACE_RS28835 or SACE_RS30010 or SACE_RS31580 or SACE_RS31585

Genes: SACE_RS00445, SACE_RS26660, SACE_RS26665, MetaCyc_GD36_200092_MONOMER, MetaCyc_GD36_205440_MONOMER, MetaCyc_GD36_205441_MONOMER, SACE_RS06565, exaC, SACE_RS18810, SACE_RS28835, SACE_RS30010, SACE_RS31580, SACE_RS31585, SACE_RS00295, MetaCyc_GD36_200060_MONOMER, SACE_RS19075, gudD, SACE_RS23470, MetaCyc_GD36_200342_MONOMER, MetaCyc_GD36_204789_MONOMER, SACE_RS24965, MetaCyc_GD36_205101_MONOMER, kdgD, SACE_1971, MetaCyc_GD36_200344_MONOMER, MetaCyc_GD36_201962_MONOMER, SACE_RS16720, SACE_RS18365, MetaCyc_GD36_203405_MONOMER, MetaCyc_GD36_203743_MONOMER, MetaCyc_GD36_200694_MONOMER